Path2Models BMID000000141226: Alanine, aspartate and glutamate metabolism
Organism: Desulfovibrio aespoeensis (strain ATCC 700646 / DSM 10631 / Aspo-2)
28 reactions and 55 genes.
The model assigns no subsystems; reactions are grouped by the KEGG pathway of their KEGG reaction, so a group may be only a fragment of its pathway. Arrows are two-way because the pipeline did not curate directions.

reaction | equation | compartment | EC | gene rule | PMID
5-phosphoribosylamine:diphosphate phospho-alpha-D-ribosyltransferase (glutamate-amidating) | H2O + L-glutamine zwitterion + 5-phosphoribosyl diphosphate <-> diphosphate(3-) + 5-phosphonato-D-ribosylaminium(1-) + L-glutamate | intracellular | 2.4.2.14 | Daes_1205 or MetaCyc_GH9Z_1224_MONOMER | -
hydrogen-carbonate:L-glutamine amido-ligase (ADP-forming, carbamate-phosphorylating) | H2O + 2 ATP + L-glutamine zwitterion + bicarbonate <-> 2 H(+) + carbamoyl phosphate(2-) + 2 ADP + L-glutamate + phosphate | intracellular | 6.3.5.5 | Daes_1204 or Daes_2279 or MetaCyc_GH9Z_1223_MONOMER or MetaCyc_GH9Z_1710_MONOMER or MetaCyc_GH9Z_2332_MONOMER | -
carbamoyl-phosphate:L-aspartate carbamoyltransferase | H(+) + N-carbamoyl-L-aspartate(2-) + phosphate <-> carbamoyl phosphate(2-) + L-aspartate(1-) | intracellular | 2.1.3.2 | Daes_3196 or MetaCyc_GH9Z_3255_MONOMER | -
IMP:L-aspartate ligase (GDP-forming) | H(+) + IMP(2-) + L-aspartate(1-) + GTP <-> 2 H(+) + GDP(2-) + N(6)-(1,2-dicarboxylatoethyl)-AMP(4-) + phosphate | intracellular | 6.3.4.4 | Daes_1053 or MetaCyc_GH9Z_1069_MONOMER | -
N6-(1,2-dicarboxyethyl)AMP AMP-lyase (fumarate-forming) | AMP + fumarate(2-) <-> N(6)-(1,2-dicarboxylatoethyl)-AMP(4-) | intracellular | 4.3.2.2 | Daes_2508 or MetaCyc_GH9Z_2562_MONOMER | -
L-aspartate:L-glutamine amido-ligase (AMP-forming) | H2O + ATP + L-glutamine zwitterion + L-aspartate(1-) <-> H(+) + diphosphate(3-) + AMP + L-asparagine zwitterion + L-glutamate | intracellular | 6.3.5.4 | Daes_0700 or Daes_0716 or Daes_3309 or Daes_0653 or Daes_1954 or MetaCyc_GH9Z_11_MONOMER or MetaCyc_GH9Z_726_MONOMER or MetaCyc_GH9Z_3371_MONOMER or MetaCyc_GH9Z_710_MONOMER or MetaCyc_GH9Z_725_MONOMER | -
L-Asparagine amidohydrolase | NH4(+) + L-aspartate(1-) <-> L-asparagine zwitterion + H2O | intracellular | 3.5.1.1, 3.5.1.38, 3.5.5.4 | Daes_0653 or Daes_0700 or Daes_0716 or Daes_3309 or MetaCyc_GH9Z_662_MONOMER | -
L-aspartate:ammonia ligase (AMP-forming) | H(+) + diphosphate(3-) + AMP + L-asparagine zwitterion <-> NH4(+) + ATP + L-aspartate(1-) | intracellular | 6.3.1.1, 6.3.5.4 | Daes_0653 or Daes_0700 or Daes_0716 or Daes_3309 or MetaCyc_GH9Z_11_MONOMER or MetaCyc_GH9Z_726_MONOMER or MetaCyc_GH9Z_3371_MONOMER or MetaCyc_GH9Z_710_MONOMER or MetaCyc_GH9Z_725_MONOMER | -
L-aspartate 4-carboxy-lyase (L-alanine-forming) | H(+) + L-aspartate(1-) <-> CO(2) + L-alanine zwitterion | intracellular | 4.1.1.12 | Daes_0274 | -
L-Alanine:NAD+ oxidoreductase (deaminating) | H2O + L-alanine zwitterion + NAD(+) <-> H(+) + NADH(2-) + NH4(+) + pyruvate | intracellular | 1.4.1.1 | Daes_2903 or MetaCyc_GH9Z_2959_MONOMER | -
L-glutamate:NAD+ oxidoreductase (transaminating) | H(+) + NADH(2-) + 2-oxoglutarate + L-glutamine zwitterion <-> NAD(+) + 2 L-glutamate | intracellular | 1.4.1.14 | Daes_1954 or Daes_0687 or Daes_1242 or Daes_3100 or Daes_0700 or Daes_0716 or Daes_3309 | -
L-Aspartate:2-oxoglutarate aminotransferase | oxaloacetate + L-glutamate <-> 2-oxoglutarate + L-aspartate(1-) | intracellular | 2.6.1.1 | Daes_0687 or Daes_3100 or MetaCyc_GH9Z_3158_MONOMER | -
L-Glutamate:NADP+ oxidoreductase (transaminating) | H(+) + 2-oxoglutarate + L-glutamine zwitterion + NADPH <-> NADP(+) + 2 L-glutamate | intracellular | 1.4.1.13 | Daes_1954 or Daes_0687 or Daes_1242 or Daes_3100 or Daes_0700 or Daes_0716 or Daes_3309 or MetaCyc_GH9Z_1551_MONOMER | -
L-glutamate:NAD+ oxidoreductase (deaminating) | H2O + NAD(+) + L-glutamate <-> H(+) + NADH(2-) + NH4(+) + 2-oxoglutarate | intracellular | 1.4.1.2, 1.4.1.3, 1.4.1.4 | Daes_1242 or Daes_0687 or Daes_1954 or Daes_3100 | -
L-Glutamate:NADP+ oxidoreductase (deaminating) | H2O + NADP(+) + L-glutamate <-> H(+) + NH4(+) + 2-oxoglutarate + NADPH | intracellular | 1.4.1.13, 1.4.1.2, 1.4.1.3, 1.4.1.4 | Daes_0687 or Daes_1242 or Daes_1954 or Daes_3100 or MetaCyc_GH9Z_1551_MONOMER | -
L-Alanine:2-oxoglutarate aminotransferase | pyruvate + L-glutamate <-> 2-oxoglutarate + L-alanine zwitterion | intracellular | 2.6.1.2 | Daes_2903 or Daes_0687 or Daes_3100 | -
L-Alanine:glyoxylate aminotransferase | pyruvate + glycine <-> L-alanine zwitterion + glyoxylate | intracellular | 2.6.1.44 | Daes_2903 | -
L-alanine:oxaloacetate aminotransferase | pyruvate + L-aspartate(1-) <-> L-alanine zwitterion + oxaloacetate | intracellular | 2.6.1.12 | Daes_2903 | -
L-Aspartic acid:oxygen oxidoreductase (deaminating) | H2O + dioxygen + L-aspartate(1-) <-> NH4(+) + hydrogen peroxide + oxaloacetate | intracellular | 1.4.3.15, 1.4.3.16, 1.4.3.2 | Daes_1719 or Daes_2282 | -
L-Aspartate ammonia-lyase | NH4(+) + fumarate(2-) <-> L-aspartate(1-) | intracellular | 3.5.1.38, 4.3.1.1 | Daes_0298 or Daes_0595 or Daes_1061 or MetaCyc_GH9Z_1077_MONOMER | -
L-Citrulline:L-aspartate ligase (AMP-forming) | H(+) + diphosphate(3-) + AMP + (N(omega)-L-arginino)succinate(1-) <-> L-citrulline zwitterion + ATP + L-aspartate(1-) | intracellular | 6.3.4.5 | Daes_1253 or MetaCyc_GH9Z_1275_MONOMER | -
L-Glutamate:ammonia ligase (ADP-forming) | H(+) + L-glutamine zwitterion + ADP + phosphate <-> NH4(+) + ATP + L-glutamate | intracellular | 6.3.1.2 | Daes_1136 or Daes_2680 or Daes_3284 or MetaCyc_GH9Z_2734_MONOMER or MetaCyc_GH9Z_3346_MONOMER | -
(S)-1-pyrroline-5-carboxylate:NAD+ oxidoreductase | 2 H2O + (S)-1-pyrroline-5-carboxylate + NAD(+) <-> H(+) + NADH(2-) + L-glutamate | intracellular | 1.5.1.-, 1.5.1.12 | Daes_2212 or MetaCyc_GH9Z_2260_MONOMER | -
(S)-1-pyrroline-5-carboxylate:NADP+ oxidoreductase | 2 H2O + (S)-1-pyrroline-5-carboxylate + NADP(+) <-> H(+) + NADPH + L-glutamate | intracellular | 1.5.1.12 | Daes_2212 | -
L-glutamine:D-fructose-6-phosphate isomerase (deaminating) | L-glutamine zwitterion + beta-D-fructofuranose 6-phosphate(2-) <-> 2-ammonio-2-deoxy-D-glucopyranose 6-phosphate(1-) + L-glutamate | intracellular | 2.6.1.16 | Daes_2524 or Daes_0149 or Daes_2677 or MetaCyc_GH9Z_2578_MONOMER | -
L-Glutamine amidohydrolase | H2O + L-glutamine zwitterion <-> NH4(+) + L-glutamate | intracellular | 1.4.1.13, 1.4.7.1, 3.5.1.2, 3.5.1.38, 4.3.3.6, 6.3.5.4, 6.3.5.5 | Daes_1136 or Daes_2680 or Daes_3284 or MetaCyc_GH9Z_11_MONOMER or MetaCyc_GH9Z_662_MONOMER or MetaCyc_GH9Z_726_MONOMER or MetaCyc_GH9Z_1223_MONOMER or MetaCyc_GH9Z_1710_MONOMER or MetaCyc_GH9Z_1998_MONOMER or MetaCyc_GH9Z_2332_MONOMER or MetaCyc_GH9Z_2984_MONOMER or MetaCyc_GH9Z_3371_MONOMER or MetaCyc_GH9Z_710_MONOMER or MetaCyc_GH9Z_725_MONOMER or MetaCyc_GH9Z_1551_MONOMER | -
Carbon-dioxide:ammonia ligase (ADP-forming,carbamate-phosphorylating) | 3 H(+) + carbamoyl phosphate(2-) + 2 ADP + phosphate <-> CO(2) + NH4(+) + H2O + 2 ATP | intracellular | 6.3.4.16 | MetaCyc_GH9Z_1223_MONOMER or MetaCyc_GH9Z_2332_MONOMER | -
2-(Nomega-L-arginino)succinate arginine-lyase (fumarate-forming) | L-argininium(1+) + fumarate(2-) <-> (N(omega)-L-arginino)succinate(1-) | intracellular | 4.3.2.1 | Daes_1254 or MetaCyc_GH9Z_1276_MONOMER | -

Genes: Daes_1205, MetaCyc_GH9Z_1224_MONOMER, Daes_2508, MetaCyc_GH9Z_2562_MONOMER, Daes_1053, MetaCyc_GH9Z_1069_MONOMER, Daes_1204, Daes_2279, MetaCyc_GH9Z_1223_MONOMER, MetaCyc_GH9Z_1710_MONOMER, MetaCyc_GH9Z_2332_MONOMER, Daes_3196, MetaCyc_GH9Z_3255_MONOMER, Daes_0700, Daes_0716, Daes_3309, Daes_0653, Daes_1954, MetaCyc_GH9Z_11_MONOMER, MetaCyc_GH9Z_726_MONOMER, MetaCyc_GH9Z_3371_MONOMER, MetaCyc_GH9Z_710_MONOMER, MetaCyc_GH9Z_725_MONOMER, Daes_0274, MetaCyc_GH9Z_662_MONOMER, Daes_1719, Daes_2282, Daes_0687, Daes_3100, MetaCyc_GH9Z_3158_MONOMER, Daes_1253, MetaCyc_GH9Z_1275_MONOMER, Daes_0298, Daes_0595, Daes_1061, MetaCyc_GH9Z_1077_MONOMER, Daes_1254, MetaCyc_GH9Z_1276_MONOMER, Daes_2903, MetaCyc_GH9Z_2959_MONOMER, Daes_1242, MetaCyc_GH9Z_1551_MONOMER, Daes_1136, Daes_2680, Daes_3284, MetaCyc_GH9Z_2734_MONOMER, MetaCyc_GH9Z_3346_MONOMER, Daes_2212, MetaCyc_GH9Z_2260_MONOMER, Daes_2524, Daes_0149, Daes_2677, MetaCyc_GH9Z_2578_MONOMER, MetaCyc_GH9Z_1998_MONOMER, MetaCyc_GH9Z_2984_MONOMER